Cardiolipin Biosynthesis CL(10:0/a-15:0/i-16:0/23:0) (SMP0179805, PW181497)

Organism: Homo sapiens
Category: Metabolic

Description
Cardiolipin (CL) is an important component of the inner mitochondrial membrane where it constitutes about 20% of the total lipid composition. It is essential for the optimal function of numerous enzymes that are involved in mitochondrial energy metabolism (Wikipedia). Cardiolipin biosynthesis occurs mainly in the mitochondria, but there also exists an alternative synthesis route for CDP-diacylglycerol that takes place in the endoplasmic reticulum. This second route may supplement this pathway. All membrane-localized enzymes are coloured dark green in the image. First, dihydroxyacetone phosphate (or glycerone phosphate) from glycolysis is used by the cytosolic enzyme glycerol-3-phosphate dehydrogenase [NAD(+)] to synthesize sn-glycerol 3-phosphate. Second, the mitochondrial outer membrane enzyme glycerol-3-phosphate acyltransferase esterifies an acyl-group to the sn-1 position of sn-glycerol 3-phosphate to form 1-acyl-sn-glycerol 3-phosphate (lysophosphatidic acid or LPA). Third, the enzyme 1-acyl-sn-glycerol-3-phosphate acyltransferase converts LPA into phosphatidic acid (PA or 1,2-diacyl-sn-glycerol 3-phosphate) by esterifying an acyl-group to the sn-2 position of the glycerol backbone. PA is then transferred to the inner mitochondrial membrane to continue cardiolipin synthesis. Fourth, magnesium-dependent phosphatidate cytidylyltransferase catalyzes the conversion of PA into CDP-diacylglycerol. Fifth, CDP-diacylglycerol--glycerol-3-phosphate 3-phosphatidyltransferase synthesizes phosphatidylglycerophosphate (PGP). Sixth, phosphatidylglycerophosphatase and protein-tyrosine phosphatase dephosphorylates PGP to form phosphatidylglycerol (PG). Last, cardiolipin synthase catalyzes the synthesis of cardiolipin by transferring a phosphatidyl group from a second CDP-diacylglycerol to PG. It requires a divalent metal cation cofactor.

References
PMID 16678169, PMID 21173190, PMID 22409430, PMID 16460752, PMID 24549054, PMID 7772607, PMID 14702039, PMID 17974005